One subsystem of M13_S155.asm1 (Gibbons-Lab/2023_cdiff_venturelli), a genome-scale metabolic model of an organism or community that the file does not name: 15 reactions and 32 genes.
The model file names no subsystems; reactions are grouped by the subsystem or pathway that their identifiers have in BiGG, VMH, KEGG or MetaCyc, so a group may be only a fragment of its pathway.

1. Acetate kinase, EC 2.7.2.1, 2.7.2.15
   Acetate + ATP <=> Acetyl phosphate + ADP  (cytosol)
   Genes: M13_S155_k141_144_134

2. Acetyl-CoA synthetase, EC 6.2.1.1
   Acetate + ATP + CoA => Acetyl-CoA + AMP + Diphosphate  (cytosol)
   Genes: M13_S155_k141_143_120

3. Acetaldehyde dehydrogenase (acetylating), EC 1.2.1.10
   Acetaldehyde + CoA + NAD+ <=> Acetyl-CoA + H+ + NADH  (cytosol)
   Genes: M13_S155_k141_100_20 or M13_S155_k141_103_172 or M13_S155_k141_13_255 or M13_S155_k141_43_152

4. Succinyl-CoA:acetate CoA transferase, EC 2.8.3.18
   Acetate + Succinyl-CoA <=> Acetyl-CoA + Succinate  (cytosol)
   Genes: M13_S155_k141_134_219

5. Lactate racemase, EC 5.1.2.1
   L-Lactate <=> D-Lactate  (cytosol)
   Genes: M13_S155_k141_144_139

6. D-lactate dehydrogenase, EC 1.1.1.28
   D-Lactate + NAD+ <=> H+ + NADH + Pyruvate  (cytosol)
   Genes: M13_S155_k141_100_47

7. D3AIBT
   D-3-Amino-isobutanoate + Pyruvate <=> 2-Methyl-3-oxopropanoate + L-Alanine  (cytosol)

8. Pyruvate formate lyase, EC 2.3.1.54
   CoA + Pyruvate => Acetyl-CoA + Formate  (cytosol)
   Genes: M13_S155_k141_144_191 or M13_S155_k141_50_114 or M13_S155_k141_50_115 or M13_S155_k141_53_108 or M13_S155_k141_53_109

9. Sodium transport out via ABC system, EC 3.6.3.15, 3.6.3.7
   ATP [cytosol] + H2O [cytosol] + Sodium [cytosol] => ADP [cytosol] + H+ [cytosol] + Sodium [extracellular space] + Phosphate [cytosol]
   Genes: M13_S155_k141_144_49 or (M13_S155_k141_43_159 and M13_S155_k141_43_160 and M13_S155_k141_43_162 and M13_S155_k141_43_163 and M13_S155_k141_43_164 and M13_S155_k141_43_165 and M13_S155_k141_71_52)

10. Oxaloacetate decarboxylase, EC 1.1.1.38, 1.1.1.40, 4.1.1.3
   H+ + Oxaloacetate => CO2 + Pyruvate  (cytosol)
   Genes: M13_S155_k141_118_30

11. PANO
   H2O + Methylglyoxal + NAD+ => 2 H+ + NADH + Pyruvate  (cytosol)
   Genes: M13_S155_k141_143_131

12. Alcohol dehydrogenase  reverse rxn  acetaldehyde   ethanol, EC 1.1.1.1, 1.1.1.71
   Acetaldehyde + H+ + NADH <=> Ethanol + NAD+  (cytosol)
   Genes: M13_S155_k141_43_214

13. Alcohol dehydrogenase (ethanol), EC 1.1.1.1, 1.1.1.71
   Ethanol + NAD+ <=> Acetaldehyde + H+ + NADH  (cytosol)
   Genes: M13_S155_k141_100_20 or M13_S155_k141_43_111 or M13_S155_k141_43_152 or M13_S155_k141_43_2

14. MLG
   Reduced glutathione + H+ + Methylglyoxal => S-lactoyl-glutathione  (cytosol)
   Genes: M13_S155_k141_100_73 or M13_S155_k141_103_140 or M13_S155_k141_144_175 or M13_S155_k141_50_206

15. SLGH
   H2O + S-lactoyl-glutathione => Reduced glutathione + 2 H+ + D-Lactate  (cytosol)
   Genes: M13_S155_k141_85_25

Genes: M13_S155_k141_100_20, M13_S155_k141_103_172, M13_S155_k141_13_255, M13_S155_k141_43_152, M13_S155_k141_144_134, M13_S155_k141_143_120, M13_S155_k141_43_214, M13_S155_k141_43_111, M13_S155_k141_43_2, M13_S155_k141_100_47, M13_S155_k141_144_139, M13_S155_k141_100_73, M13_S155_k141_103_140, M13_S155_k141_144_175, M13_S155_k141_50_206, M13_S155_k141_144_49, M13_S155_k141_43_159, M13_S155_k141_43_160, M13_S155_k141_43_162, M13_S155_k141_43_163, M13_S155_k141_43_164, M13_S155_k141_43_165, M13_S155_k141_71_52, M13_S155_k141_118_30, M13_S155_k141_143_131, M13_S155_k141_144_191, M13_S155_k141_50_114, M13_S155_k141_50_115, M13_S155_k141_53_108, M13_S155_k141_53_109, M13_S155_k141_85_25, M13_S155_k141_134_219

Subsystem: Pyruvate metabolism